One subsystem of AGORA2 Staphylococcus aureus M0330, a genome-scale metabolic model of Staphylococcus aureus M0330, version 2.01: 3 reactions and 4 genes.

- NAD+ + Prephenate -> 3-(4-hydroxyphenyl)pyruvate + CO2 + NADH in the cytosol. prephenate dehydrogenase (EC 1.3.1.12), encoded by 1157023.3.1955_15.peg. MetaNetX MNXR4402.
- 2-Oxoglutarate + L-tyrosine <-> 3-(4-hydroxyphenyl)pyruvate + L-glutamate in the cytosol. Tyrosine Transaminase (EC 2.6.1.1, 2.6.1.5, 2.6.1.57, 2.6.1.9), encoded by 1157023.3.1341_17.peg or 1157023.3.2527_21.peg. KEGG R00734; MetaNetX MNXR105000.
- NADP+ + Prephenate -> 3-(4-hydroxyphenyl)pyruvate + CO2 + NADPH in the cytosol. PrephenateNADP+ oxidoreductase(decarboxylating) (EC 1.3.1.13), encoded by SYM_RS13785. MetaNetX MNXR4403.

Subsystem: Tyrosine metabolism